Pentose phosphate pathway in Bifidobacterium longum
Subsystem of Bifidobacterium_longum_subsp__infantis_ATCC_15697_=_JCM_1222_SEED_model (SysBioChalmers/nomenclature-toolbox), a genome-scale metabolic model of Bifidobacterium longum. It holds 11 reactions and 13 genes.
The model file names no subsystems; reactions are grouped by the subsystem or pathway that their identifiers have in BiGG, VMH, KEGG or MetaCyc, so a group may be only a fragment of its pathway.

- NADP + beta-D-Glucose 6-phosphate <=> H+ + 6-phospho-D-glucono-1-5-lactone + NADPH in the cytosol. beta-D-Glucose-6-phosphate:NADP+ 1-oxoreductase (EC 1.1.1.49), encoded by kb|g.26583.CDS.91.
- H2O + 6-phospho-D-glucono-1-5-lactone => H+ + 6-Phospho-D-gluconate in the cytosol. 6-Phospho-D-glucono-1,5-lactone lactonohydrolase (EC 3.1.1.31), encoded by kb|g.26583.CDS.312.
- NADP + 6-Phospho-D-gluconate => CO2 + D-Ribulose5-phosphate + NADPH in the cytosol. 6-Phospho-D-gluconate:NADP+ 2-oxidoreductase (decarboxylating) (EC 1.1.1.44), encoded by kb|g.26583.CDS.825 or kb|g.26583.CDS.924.
- D-Ribulose5-phosphate <=> D-Xylulose5-phosphate in the cytosol. D-Ribulose-5-phosphate 3-epimerase (EC 5.1.3.1), encoded by kb|g.26583.CDS.1631.
- Sedoheptulose7-phosphate + Glyceraldehyde3-phosphate <=> D-Xylulose5-phosphate + ribose-5-phosphate in the cytosol. Sedoheptulose-7-phosphate:D-glyceraldehyde-3-phosphate (EC 2.2.1.1), encoded by kb|g.26583.CDS.1918.
- D-Ribose + ATP <=> ADP + ribose-5-phosphate in the cytosol. ATP:D-ribose 5-phosphotransferase (EC 2.7.1.15), encoded by kb|g.26583.CDS.498 or kb|g.26583.CDS.913.
- ATP + ribose-5-phosphate <=> AMP + PRPP in the cytosol. ATP:D-ribose-5-phosphate pyrophosphotransferase (EC 2.7.6.1), encoded by kb|g.26583.CDS.1741 or kb|g.26583.CDS.260.
- ribose-5-phosphate <=> D-Ribulose5-phosphate in the cytosol. D-Ribose-5-phosphate ketol-isomerase (EC 5.3.1.6), encoded by kb|g.26583.CDS.2115.
- H+ + Phosphate + D-Xylulose5-phosphate => Glyceraldehyde3-phosphate + Acetylphosphate + H2O in the cytosol. D-Xylulose 5-phosphate D-glyceraldehyde-3-phosphate-lyase (EC 4.1.2.9), encoded by kb|g.26583.CDS.1397.
- Sedoheptulose7-phosphate + Glyceraldehyde3-phosphate <=> D-Erythrose4-phosphate + D-fructose-6-phosphate in the cytosol. Sedoheptulose-7-phosphate:D-glyceraldehyde-3-phosphate (EC 2.2.1.2), encoded by kb|g.26583.CDS.1127.
- deoxyribose-5-phosphate + ADP <=> ATP + Thyminose in the cytosol. Deoxyribokinase (EC 2.7.1.15), encoded by kb|g.26583.CDS.498 or kb|g.26583.CDS.913.